Lactobacillus sp. UMNPBX4 (Tjmoutinho/Lactobacillus): Thiamine metabolism
Organism: Lactobacillus sp. UMNPBX4
6 reactions and 5 genes.
The model file names no subsystems; reactions are grouped by the subsystem or pathway that their identifiers have in BiGG, VMH, KEGG or MetaCyc, so a group may be only a fragment of its pathway.

1. ATP:thiamine diphosphotransferase, EC 2.7.6.2
   ATP + Thiamin <-> AMP + TPP + H+  (cytosol)
   Genes: 2042043_._3_._peg_._173

2. ATP:thiamin-phosphate phosphotransferase, EC 2.7.4.16
   ATP + H+ + Thiamine phosphate <-> ADP + TPP  (cytosol)
   Genes: 2042043_._3_._peg_._326

3. Thiamin hydrolase, EC 3.5.99.2
   H2O + Thiamin -> H+ + Toxopyrimidine + 4-Methyl-5--2-hydroxyethyl-thiazole  (cytosol)
   Genes: 2042043_._3_._peg_._228

4. ATP:4-amino-5-hydroxymethyl-2-methylpyrimidine 5-phosphotransferase, EC 2.7.1.49
   ATP + Toxopyrimidine <-> ADP + H+ + 4-Amino-5-phosphomethyl-2-methylpyrimidine  (cytosol)
   Genes: 2042043_._3_._peg_._1049

5. ATP:4-amino-2-methyl-5-phosphomethylpyrimidine phosphotransferase, EC 2.7.4.7
   ATP + H+ + 4-Amino-5-phosphomethyl-2-methylpyrimidine <-> ADP + 4-Amino-2-methyl-5-diphosphomethylpyrimidine  (cytosol)
   Genes: 2042043_._3_._peg_._1049

6. 1-Deoxy-D-xylulose-5-phosphate pyruvate-lyase (carboxylating), EC 2.2.1.7
   Pyruvate + H+ + Glyceraldehyde3-phosphate -> CO2 + 1-deoxy-D-xylulose5-phosphate  (cytosol)
   Genes: 2042043_._3_._peg_._577